One subsystem of Roseburia inulinivorans DSM 16841 (cgj-tang/MAMBO_MCMC_run), a genome-scale metabolic model of Roseburia inulinivorans DSM 16841: 4 reactions and 1 gene.
The model file names no subsystems; reactions are grouped by the subsystem or pathway that their identifiers have in BiGG, VMH, KEGG or MetaCyc, so a group may be only a fragment of its pathway.

1. L,L-diaminopimelate aminotransferase, EC 2.6.1.83
   LL-2,6-Diaminoheptanedioate + 2-Oxoglutarate <-> L-glutamate(1-) + H2O + H+ + 2,3,4,5-Tetrahydrodipicolinate  (cytosol)
   Genes: 622312.4.peg.273 [g2]

2. 2-Aminoadipate 6-semialdehyde, EC 1.4.1.18
   L-allysine -> H2O + H+ + 1-piperideine-6-carboxylate  (cytosol)

3. 6-Amino-2-oxohexanoate cyclation
   6-amino-2-oxohexanoic acid <-> 1-piperideine-2-carboxylate + H2O  (cytosol)

4. L-2-Amino-6-oxopimelate conversion to 2,3,4,5-Tetrahydrodipicolinate (spontaneous)
   L-2-Amino-6-oxopimelate -> H2O + H+ + 2,3,4,5-Tetrahydrodipicolinate  (cytosol)

Subsystem: Lysine metabolism